Sulfur metabolism in Chlamydia pneumoniae TW-183
Subsystem of 182082.4 (emmamglass/ProbioticsAndWomensHealth), a genome-scale metabolic model of Chlamydia pneumoniae TW-183. It holds 4 reactions and 3 genes.
The model file names no subsystems; reactions are grouped by the subsystem or pathway that their identifiers have in BiGG, VMH, KEGG or MetaCyc, so a group may be only a fragment of its pathway.
Gene identifiers with a prefix, such as cpn:CPn0920, appear to be sequence matches in KEGG and can belong to other species.

1. 3'-Phospho-5'-Adenylyl Sulfate 3'-Phosphohydrolase (rxn33222_c), EC 3.1.3.7
   3-phosphoadenylylsulfate + H2O -> Phosphate + APS  (cytosol)
   Genes: cpn:CPn0920

2. Methanesulfonate,Nadh:Oxygen Oxidoreductase (rxn16355_c), EC 1.14.13.111
   methanesulfonate + NADH + O2 + H+ -> Formaldehyde + H2O + NAD + Sulfite  (cytosol)
   Genes: dih:G7047_13310

3. alkanesulfonate, reduced-FMN:oxygen oxidoreductase (rxn07204_c), EC 1.14.14.5
   Alkanesulfonate + FMNH2 + O2 <-> RCHO + H2O + FMN + Sulfite  (cytosol)
   Genes: pam:PANA_1376

4. Methanethiol:oxygen oxidoreductase (rxn01350_c), EC 1.8.3.4
   H2O + O2 + MTTL -> H2O2 + Formaldehyde + H+ + H2S  (cytosol)